One subsystem of 1262777.0 (lanl/friendlyNets), a genome-scale metabolic model of Clostridium sp. CAG:167: 10 reactions and 11 genes.
The model file names no subsystems; reactions are grouped by the subsystem or pathway that their identifiers have in BiGG, VMH, KEGG or MetaCyc, so a group may be only a fragment of its pathway.

1. 5-Amino-2-oxopentanoate:2-oxoglutarate aminotransferase, EC 2.6.1.9
   L-histidinol-phosphate + 2-Oxoglutarate <=> imidazole acetol-phosphate + L-Glutamate  (cytosol)
   Genes: CCZ90511.1

2. 1-(5-phospho-D-ribosyl)-ATP:diphosphate phospho-alpha-D-ribosyl-transferase, EC 2.4.2.17
   ATP + PRPP => Phosphoribosyl-ATP + PPi + H+  (cytosol)
   Genes: CCZ91726.1 or CCZ91725.1

3. Phosphoribosyl-ATP pyrophosphohydrolase, EC 3.6.1.31
   H2O + Phosphoribosyl-ATP => PPi + 2 H+ + Phosphoribosyl-AMP  (cytosol)
   Genes: CCZ90966.1

4. 1-(5-phospho-D-ribosyl)-AMP 1,6-hydrolase, EC 3.5.4.19
   Phosphoribosyl-AMP + H2O <=> phosphoribosylformiminoaicar-phosphate  (cytosol)
   Genes: CCZ90966.1

5. N-(5'-Phospho-D-ribosylformimino)-5-amino-1- (5''-phospho-D-ribosyl)-4-imidazolecarboxamide ketol-isomerase, EC 5.3.1.16
   H+ + phosphoribosylformiminoaicar-phosphate <=> phosphoribulosylformimino-AICAR-phosphate  (cytosol)
   Genes: CCZ90572.1

6. Imidazole-glycerol-3-phosphate synthase, EC 2.4.2.-, 4.1.3.-, 4.3.2.10
   L-Glutamine + phosphoribulosylformimino-AICAR-phosphate => D-erythro-imidazol-glycerol-phosphate + AICAR + L-Glutamate + 2 H+  (cytosol)
   Genes: CCZ90337.1 or CCZ90338.1

7. D-erythro-1-(Imidazol-4-yl)glycerol 3-phosphate hydro-lyase, EC 4.2.1.19
   D-erythro-imidazol-glycerol-phosphate => H2O + imidazole acetol-phosphate  (cytosol)
   Genes: CCZ90967.1

8. L-Histidinol-phosphate phosphohydrolase, EC 3.1.3.15
   H2O + L-histidinol-phosphate => L-Histidinol + Phosphate  (cytosol)
   Genes: CCZ90522.1 or CCZ91132.1

9. L-Histidinol:NAD+ oxidoreductase, EC 1.1.1.23
   NAD + L-Histidinol <=> L-Histidinal + NADH + H+  (cytosol)
   Genes: CCZ91388.1

10. L-Histidinal:NAD+ oxidoreductase, EC 1.1.1.23
   H2O + NAD + L-Histidinal => L-Histidine + NADH + 2 H+  (cytosol)
   Genes: CCZ91388.1

Genes: CCZ90511.1, CCZ91726.1, CCZ91725.1, CCZ90522.1, CCZ91132.1, CCZ91388.1, CCZ90966.1, CCZ90572.1, CCZ90337.1, CCZ90338.1, CCZ90967.1

Subsystem: Histidine metabolism